480.345 (emmamglass/PATHGENN): Sulfur metabolism
Organism: Moraxella catarrhalis
3 reactions and 4 genes.
The model file names no subsystems; reactions are grouped by the subsystem or pathway that their identifiers have in BiGG, VMH, KEGG or MetaCyc, so a group may be only a fragment of its pathway.
Identifiers like pam:PANA_1376 are KEGG genes, often of other species, which seem to stand in for this genome's matching genes.

- Alkanesulfonate + O2 + FMNH2 <-> H2O + FMN + Sulfite + RCHO in the cytosol. alkanesulfonate, reduced-FMN:oxygen oxidoreductase (EC 1.14.14.5), encoded by pam:PANA_1376.
- 3-phosphoadenylylsulfate + trdrd <-> Adenosine 3-5-bisphosphate + H+ + Sulfite + trdox in the cytosol. Phosphoadenylyl-Sulfate Reductase (Thioredoxin) (EC 1.8.4.8), encoded by tsl:A3L11_09775 or mcs:DR90_1800.
- 2 Cytochrome c3+ + H2S <-> H+ + S + 2 Cytochrome c2+ in the cytosol. hydrogen-sulfide:flavocytochrome c oxidoreductase (EC 1.8.2.3), encoded by tvi:Thivi_1726.

Genes: pam:PANA_1376, tsl:A3L11_09775, mcs:DR90_1800, tvi:Thivi_1726